HOT1A3_Genbank_annotations_parsed_by_Pathway_Tools_gapfill_model_SEED_model (wosnat/HOT1A3-model): Propanoate metabolism
Organism: an organism or community that the file does not name
5 reactions and 7 genes.
The model file names no subsystems; reactions are grouped by the subsystem or pathway that their identifiers have in BiGG, VMH, KEGG or MetaCyc, so a group may be only a fragment of its pathway.

- Phosphate + Propionyl-CoA ⇌ CoA + Propionyl phosphate in the cytosol_0. propanoyl CoA phosphate propanoyltransferase (EC 2.3.1.-, 2.3.1.222, 2.3.1.8), encoded by ACZ81_RS07135.
- ATP + Propionate ⇌ ADP + Propionyl phosphate in the cytosol_0. ATP propanoate phosphotransferase (EC 2.7.2.1, 2.7.2.15), encoded by ACZ81_RS07130.
- Methylisocitrate ⇌ Pyruvate + Succinate in the cytosol_0. 2S 3R 3 hydroxybutane 1 2 3 tricarboxylate pyruvate lyase succinate forming (EC 4.1.3.30), encoded by ACZ81_RS15290.
- Glycerone-phosphate → Phosphate + 2-Oxopropanal in the cytosol_0. glycerone phosphate phosphate lyase methylglyoxal forming (EC 4.2.3.3), encoded by ACZ81_RS02065.
- Methylisocitrate ⇌ H2O + cis-2-Methylaconitate in the cytosol_0. (2S,3R)-3-Hydroxybutane-1,2,3-tricarboxylate hydro-lyase (EC 4.2.1.99), encoded by ACZ81_RS15300 or ACZ81_RS03455 or ACZ81_RS03425.

Genes: ACZ81_RS07135, ACZ81_RS07130, ACZ81_RS15290, ACZ81_RS02065, ACZ81_RS15300, ACZ81_RS03455, ACZ81_RS03425